One subsystem of M_xanthus_model_V5_5 (BondonMickael/M_xanthus-E_coli-Predation), a genome-scale metabolic model of an organism or community that the file does not name: 10 reactions and 6 genes.
The model file names no subsystems; reactions are grouped by the subsystem or pathway that their identifiers have in BiGG, VMH, KEGG or MetaCyc, so a group may be only a fragment of its pathway.

- Mg [cytosol] <=> Mg [extracellular space]. magnesium transport in/out via permease (no H+) (EC 1.A.35.-.-), encoded by (MXAN_7443 and MXAN_0378) or MXAN_3279. MetaNetX MNXR101507.
- K+ [cytosol] => K+ [extracellular space]. Potassium uptake (EC 1.A.1.-.-), encoded by MXAN_0606 and MXAN_2799. MetaNetX MNXR100950.
- L-Proline [cytosol] => L-Proline [extracellular space]. L-proline transport via diffusion (extracellular to periplasm), encoded by MXAN_6841. MetaNetX MNXR103213.
- Co2+ [cytosol] <=> Co2+ [extracellular space]. cobalt (Co+2) transport via diffusion (extracellular to periplasm), encoded by MXAN_3279. Rhea 32780; MetaNetX MNXR96821.
- H+ [extracellular space] + Tetrathionate [extracellular space] <=> H+ [cytosol] + Tetrathionate [cytosol]. Tetrathionate transport in via proton symport, no gene assigned. MetaNetX MNXR135015.
- Acetaldehyde [cytosol] => Acetaldehyde [extracellular space]. acetaldehyde transport via diffusion (extracellular to periplasm), no gene assigned. MetaNetX MNXR95212. Closed in the default model.
- NO [cytosol] <=> NO [extracellular space]. nitric oxide transport via diffusion (extracellular to periplasm), no gene assigned. MetaNetX MNXR125235.
- H2 [cytosol] <=> H2 [extracellular space]. hydrogen transport via diffusion (extracellular to periplasm), no gene assigned. MetaNetX MNXR100495.
- Nitrous oxide [cytosol] <=> Nitrous oxide [extracellular space]. nitrious oxide transport via diffusion (extracellular to periplasm), no gene assigned. MetaNetX MNXR101797.
- H2S2O3 [cytosol] <=> H2S2O3 [extracellular space]. thiosulfate transport via diffusion (extracellular to periplasm), no gene assigned. MetaNetX MNXR104966.

Genes: MXAN_7443, MXAN_0378, MXAN_3279, MXAN_0606, MXAN_2799, MXAN_6841

Subsystem: Transport, Outer Membrane Porin